Propanoate metabolism in Nitrosomonas europaea ATCC 19718
Subsystem of Nitrosomonas_europaea_ATCC_19718_SEED_model (chaplenf/microBiome-v2.1), a genome-scale metabolic model of Nitrosomonas europaea ATCC 19718. It holds 6 reactions and 4 genes.
The model file names no subsystems; reactions are grouped by the subsystem or pathway that their identifiers have in BiGG, VMH, KEGG or MetaCyc, so a group may be only a fragment of its pathway.

1. Propinol adenylate:CoA ligase (AMP-forming), EC 6.2.1.1
   CoA + Propionyladenylate -> AMP + Propionyl-CoA  (cytosol)
   Genes: peg.2237

2. acetyl-CoA:phosphate acetyltransferase, EC 2.3.1.8
   Phosphate + H+ + Propionyl-CoA <-> CoA + Propionyl phosphate  (cytosol)
   Genes: peg.284

3. ATP:acetate phosphotransferase, EC 2.7.2.1
   ATP + H+ + Propionate <-> ADP + Propionyl phosphate  (cytosol)
   Genes: peg.2037

4. Propanoate:CoA ligase (AMP-forming), EC 6.2.1.1
   PPi + Propionyladenylate -> ATP + H+ + Propionate  (cytosol)
   Genes: peg.2237

5. Propanoate:CoA ligase (ADP-forming), EC 6.2.1.13
   ATP + CoA + Propionate -> ADP + Phosphate + Propionyl-CoA  (cytosol)
   Genes: peg.2237

6. Propane-1,2-diol:NAD+ oxidoreductase, EC 1.1.1.77
   NADH_C21H27N7O14P2 + 1,2-Propanediol <-> NADH + H+ + L-Lactaldehyde  (cytosol)
   Genes: peg.603